AGORA2 Escherichia coli KTE94, a genome-scale metabolic model of Escherichia coli KTE94: subsystems with one or two reactions

1. (3S)-3-Hydroxyacyl-CoA:NAD+ oxidoreductase
   (Hydroxymethylphenyl)succinyl-CoA + NAD+ <-> Benzoylsuccinyl-CoA + H+ + NADH  (cytosol)
   Genes: WGW_RS03425 or WGW_RS11540
2. 4-Carboxymethyl-4-methylbut-2-en-1,4-olide methylmutase
   4-Methylmuconolactone <-> 3-Methylmuconolactone  (cytosol)
   Genes: WP_001298348.1
Subsystem: Toluene degradation

1. 3-Hydroxypropionyl-CoA hydro-lyase
   3-hydroxypropanoyl-CoA(4-) <-> H2O + acryloyl-CoA(4-)  (cytosol)
   Genes: (WGW_RS11540 or WP_001683490.1 or WGW_RS03425) or (WP_001069461.1 or WGW_RS14265)
Subsystem: Carbon fixation pathways in prokaryotes

1. 2-Aminobut-2-enoate aminohydrolase (spontaneous)
   2-Aminobut-2-enoate + H2O <-> 2-Oxobutanoate + Ammonium  (cytosol)
   Genes: WGW_RS13940
Subsystem: Glycine, serine and threonine metabolism

1. biuret amidohydrolase
   Biuret + H2O <-> Allophanate + Ammonium  (cytosol)
   Genes: WGW_RS06355 or WP_000114984.1
2. Biuret amidohydrolase
   Biuret + H2O + H+ <-> CO2 + Ammonium + Urea  (cytosol)
   Genes: WP_000114984.1 or WGW_RS06355
Subsystem: Atrazine degradation

1. Benzamide diffusion extracellular to periplasm
   Benzamide [extracellular space] <-> Benzamide [periplasm]
Subsystem: Transport, extracellular

1. (3S)-citryl-CoA oxaloacetate-lyase (acetyl-CoA-forming)
   (3S)-Citryl-CoA <-> Acetyl-CoA + H+ + Oxaloacetate  (cytosol)
   Genes: WGW_RS17720
Subsystem: C5-branched dibasic acid metabolism

1. Cytochrome c peroxidase, EC 1.11.1.5
   2 Ferrocytochrome C + Hydrogen peroxide + 2 H+ -> 2 Ferricytochrome c + 2 H2O  (cytosol)
   Genes: WP_000784837.1
2. Inorganic Diphosphatase, EC 3.6.1.1
   H2O + Diphosphate -> H+ + 2 phosphate  (cytosol)
   Genes: WGW_RS01395 or WP_000055072.1
Subsystem: Oxidative phosphorylation

1. isochorismatase, EC 3.3.2.1
   H2O + Isochorismate -> 2,3-Dihydro-2,3-dihydroxybenzoate + Pyruvate  (cytosol)
   Genes: WGW_RS20220 or (WGW_RS03535 or WP_000997106.1)
2. 2,3-dihydro-2,3-dihydroxybenzoate dehydrogenase, EC 1.3.1.28
   2,3-Dihydro-2,3-dihydroxybenzoate + NAD+ <-> 2,3-Dihydroxybenzoate + H+ + NADH  (cytosol)
   Genes: WGW_RS20215
Subsystem: Biosynthesis of siderophore group nonribosomal peptides

1. 2,3-Dimethylmalate pyruvate-lyase
   2,3-Dimethylmalate <-> Propionate + Pyruvate  (cytosol)
   Genes: WP_000639996.1
Subsystem: Nicotine degradation

1. (Gibberellin-9),2-oxoglutarate:oxygen oxidoreductase (3beta-hydroxylating)
   2-Oxoglutarate + Gibberellin A9 + O2 <-> CO2 + Gibberellin A4 + Succinate  (cytosol)
   Genes: WP_001682640.1
2. (Gibberellin-20),2-oxoglutarate:oxygen oxidoreductase (3beta-hydroxylating)
   2-Oxoglutarate + Gibberellin 20 + O2 -> CO2 + Gibberellin 1 + Succinate  (cytosol)
   Genes: WP_001682640.1
Subsystem: Diterpenoid biosynthesis

1. B-galactosidase (Lactulose)
   H2O + Lactulose -> D-Fructose + D-Galactose  (cytosol)
   Genes: 1169368.3.500_12.peg
Subsystem: Heparan sulfate degradation

1. glutamyl-tRNA reductase, EC 1.2.1.70
   L-Glutamyl-tRNA(Glu) + H+ + NADPH -> L-Glutamate 1-semialdehyde + NADP+ + tRNA (Glu)  (cytosol)
   Genes: WGW_RS16970 or WP_001682829.1
2. Glutamyl-tRNA synthetase, EC 6.1.1.17
   ATP + L-glutamate + tRNA (Glu) -> AMP + L-Glutamyl-tRNA(Glu) + Diphosphate  (cytosol)
   Genes: WGW_RS11305
Subsystem: tRNA Charging

1. Hg:NADP+ oxidoreductase
   Mercury + NADP+ <-> H+ + Hg2+ + NADPH  (cytosol)
   Genes: WGW_RS13385
Subsystem: Inorganic ion metabolism

1. Beta-Galactosidase, EC 3.2.1.23
   gibberellin A1(1-) + H2O -> GA2 + D-Galactose  (cytosol)
   Genes: WGW_RS21385 or WP_001682636.1
Subsystem: Glycosphingolipid metabolism

1. Glutathione Peroxidase, EC 1.11.1.9
   5(S)-HPETE(1-) + 2 Reduced glutathione -> 5(S)-HETE + Oxidized glutathione + H2O  (cytosol)
   Genes: WP_001154187.1 or WGW_RS14905
Subsystem: Arachidonic acid metabolism

1. Propanoyl Coenzyme A C-Acyltransferase cytosolic
   3a,7a-Dihydroxy-5b-24-oxocholestanoyl-CoA + CoA -> chenodeoxycholoyl coenzyme a + Propanoyl-CoA  (cytosol)
   Genes: WP_024194064.1 or WGW_RS21395
2. Alcohol Dehydrogenase Bile Acid Biosynthesis
   NAD+ + 5beta-cholestane-3alpha,7alpha,26-triol <-> H+ + NADH + 3alpha,7alpha-dihydroxy-5beta-cholestan-26-al  (cytosol)
   Genes: WGW_RS04805 or WGW_RS01195 or WGW_RS15850 or WGW_RS21445 or WP_001555771.1 or WGW_RS16825 or WP_001058819.1
Subsystem: Bile acid synthesis

1. [Protein]-L-serine epimerase
   Protein serine <-> [Protein]-D-serine  (cytosol)
   Genes: WP_001683445.1 or WGW_RS02800
2. ATP:protein-L-histidine N(pi)-phosphotransferase
   ATP + Protein histidine -> ADP + H+ + Protein N-pros-phosphohistidine  (cytosol)
   Genes: WP_000095707.1 or WGW_RS11760 or WGW_RS07245
Subsystem: Histone phosphorylation

1. cis-2-Methyl-5-isopropylhexa-2,5-dienal dehydrogenase
   cis-2-Methyl-5-isopropylhexa-2,5-dienal + H2O + NAD+ <-> cis-2-Methyl-5-isopropylhexa-2,5-dienoic acid + 2 H+ + NADH  (cytosol)
   Genes: WP_001289178.1 or WP_000799956.1 or WGW_RS05605
2. trans-2-Methyl-5-isopropylhexa-2,5-dienal dehydrogenase
   H2O + NAD+ + trans-2-Methyl-5-isopropylhexa-2,5-dienal <-> 2 H+ + NADH + trans-2-Methyl-5-isopropylhexa-2,5-dienoic acid  (cytosol)
   Genes: WP_001289178.1 or WP_000799956.1 or WGW_RS05605
Subsystem: Limonene and pinene degradation

1. Spore photoproduct lyase (EC 4.1.99.-)
   2-Methylnaphthalene + Fumarate -> Naphthyl-2-methyl-succinic acid  (cytosol)
   Genes: WP_001076989.1
2. Acetyl-CoA:acetoacetyl-CoA transferase, alpha subunit (EC 2.8.3.8), EC 2.8.3.-
   Naphthyl-2-methyl-succinic acid + Succinyl-CoA <-> Naphthyl-2-methyl-succinyl-CoA + Succinate  (cytosol)
   Genes: (WGW_RS12110 or WGW_RS14990) and (WGW_RS14990 or WGW_RS12115)
Subsystem: Naphthalene degradation

1. Ornithine racemase
   Ornithine <-> D-ornithinium(1+)  (cytosol)
   Genes: WGW_RS03425 or WGW_RS11540
Subsystem: D-Arginine and D-ornithine metabolism

1. (Z)-phenylacetaldehyde-oxime hydro-lyase
   (Z)-Phenylacetaldehyde oxime <-> Benzyl cyanide + H2O  (cytosol)
   Genes: WGW_RS02380 or WP_000197875.1 or WGW_RS17090
Subsystem: Cyanoamino acid metabolism

1. (R)-Pantetheine Amidohydrolase, EC 3.5.1.92
   H2O + pantetheine -> cysteaminium + (R)-Pantothenate  (cytosol)
   Genes: WGW_RS14755 or WP_000368502.1
2. ATP:Pantothenate 4-Phosphotransferase, EC 2.7.1.33
   N-[(R)-pantothenoyl]-L-cysteinate + ATP <-> N-((R)-4-Phosphopantothenoyl)-L-cysteine + ADP + H+  (cytosol)
   Genes: WGW_RS02775
Subsystem: CoA catabolism

1. RE1944, EC 2.3.1.65
   ATP + Lipoate <-> lipoyl-AMP(1-) + Diphosphate  (cytosol)
   Genes: WGW_RS23200 or WGW_RS23195
Subsystem: Lipoate metabolism

1. RE3270C
   H2O + 1-phosphatidyl-1D-myo-inositol 3-phosphate(3-) <-> 1-phosphatidyl-1D-myo-inositol(1-) + phosphate  (cytosol)
   Genes: WP_000106819.1
Subsystem: Phosphatidylinositol phosphate metabolism

1. (R)-reticuline:NADP+ oxidoreductase
   1,2-Dehydroreticulinium + NADPH <-> NADP+ + (R)-Reticuline  (cytosol)
   Genes: WGW_RS05255
2. S-Adenosyl-L-methionine:unsaturated-phospholipid methyltransferase
   S-Adenosyl-L-methionine + Phospholipid olefinic fatty acid <-> S-Adenosyl-L-homocysteine + H+ + Phospholipid methylene fatty acid  (cytosol)
   Genes: WGW_RS03480
Subsystem: Isoquinoline alkaloid biosynthesis

1. Sedoheptulose 1,7-bisphosphate 1-phosphohydrolase
   H2O + Sedoheptulose 1,7-bisphosphate -> phosphate + Sedoheptulose 7-phosphate  (cytosol)
   Genes: WGW_RS13290
Subsystem: Carbon fixation in photosynthetic organisms

1. Se-Adenosylselenohomocysteine Hydrolase, EC 3.3.1.1
   H2O + Se-Adenosylselenohomocysteine -> Adenosine + Selenohomocysteine  (cytosol)
   Genes: WP_000997106.1 or WGW_RS03535
2. Selenophosphate Synthase, EC 2.7.9.3
   ATP + H2O + Selenide -> AMP + phosphate + Selenophosphate  (cytosol)
   Genes: WGW_RS14660 or (WP_000371928.1 or WP_001296117.1)
Subsystem: Selenoamino acid metabolism